# Peroxisome - Agaricus bisporus var. bisporus H97
KEGG pathway abv04146
Organism: Agaricus bisporus var. bisporus H97 (Eukaryotes > Fungi > Basidiomycetes > Agaricomycetes)
Derived from the reference map by orthology, which does not show that the pathway is active here.
Class: Cellular Processes > Transport and catabolism

## Interactions and regulation (reference wiring, genes placed by orthology)
  Key: -> activation, -| inhibition, => induced expression, =| repressed expression, --- binding, -+- dissociation, ..> indirect effect, -/- lost interaction, ... state change.
  AGABI2DRAFT_150706 is linked to AGABI2DRAFT_216898 (relation type not given)
  AGABI2DRAFT_193240 is linked to AGABI2DRAFT_117731/AGABI2DRAFT_142912 (relation type not given)
  AGABI2DRAFT_117731/AGABI2DRAFT_142912 is linked to AGABI2DRAFT_182370 (relation type not given)
  AGABI2DRAFT_194524 is linked to AGABI2DRAFT_182370 (relation type not given)

## Genes
  AGABI2DRAFT_189580 (AGABI2DRAFT189580): hypothetical protein [K13335]
  AGABI2DRAFT_182914 (AGABI2DRAFT182914): hypothetical protein [K13336]
  AGABI2DRAFT_195459 (AGABI2DRAFT195459): hypothetical protein [K13337]
  AGABI2DRAFT_150706 (AGABI2DRAFT150706): hypothetical protein [K13338; EC 3.6.4.-]
  AGABI2DRAFT_216898 (AGABI2DRAFT216898): hypothetical protein [K13339; EC 3.6.4.-]
  AGABI2DRAFT_193240 (AGABI2DRAFT193240): hypothetical protein [K13341]
  AGABI2DRAFT_117731 (AGABI2DRAFT117731): hypothetical protein [K13342]
  AGABI2DRAFT_142912 (AGABI2DRAFT142912): hypothetical protein [K13342]
  AGABI2DRAFT_182370 (AGABI2DRAFT182370): hypothetical protein [K13343]
  AGABI2DRAFT_194524 (AGABI2DRAFT194524): hypothetical protein [K13344]
  AGABI2DRAFT_189887 (AGABI2DRAFT189887): hypothetical protein [K13347]
  AGABI2DRAFT_76573 (AGABI2DRAFT76573): hypothetical protein [K13348]
  AGABI2DRAFT_198367 (AGABI2DRAFT198367): hypothetical protein [K13348]
  AGABI2DRAFT_190006 (AGABI2DRAFT190006): hypothetical protein [K13350]
  AGABI2DRAFT_189714 (AGABI2DRAFT189714): hypothetical protein [K13352]
  AGABI2DRAFT_184571 (AGABI2DRAFT184571): hypothetical protein [K13354]
  AGABI2DRAFT_177311 (AGABI2DRAFT177311): hypothetical protein [K01796; EC 5.1.99.4]
  AGABI2DRAFT_196096 (AGABI2DRAFT196096): hypothetical protein [K00477; EC 1.14.11.18]
  AGABI2DRAFT_227257 (AGABI2DRAFT227257): hypothetical protein [K00232; EC 1.3.3.6]
  AGABI2DRAFT_225220 (AGABI2DRAFT225220): hypothetical protein [K00232; EC 1.3.3.6]
  AGABI2DRAFT_227725 (AGABI2DRAFT227725): hypothetical protein [K00232; EC 1.3.3.6]
  AGABI2DRAFT_190063 (AGABI2DRAFT190063): hypothetical protein [K08764; EC 2.3.1.176]
  AGABI2DRAFT_193507 (AGABI2DRAFT193507): hypothetical protein [K07513; EC 2.3.1.16]
  AGABI2DRAFT_239518 (AGABI2DRAFT239518): 3-ketoacyl-CoA thiolase isoform A [K07513; EC 2.3.1.16]
  AGABI2DRAFT_175902 (AGABI2DRAFT175902): hypothetical protein [K07513; EC 2.3.1.16]
  AGABI2DRAFT_196138 (AGABI2DRAFT196138): hypothetical protein [K13237; EC 1.3.1.124]
  AGABI2DRAFT_79845 (AGABI2DRAFT79845): hypothetical protein [K12663; EC 5.3.3.21]
  AGABI2DRAFT_147969 (AGABI2DRAFT147969): hypothetical protein [K15628; EC 7.6.2.4]
  AGABI2DRAFT_208552 (AGABI2DRAFT208552): hypothetical protein [K15628; EC 7.6.2.4]
  AGABI2DRAFT_183462 (AGABI2DRAFT183462): hypothetical protein [K01897; EC 6.2.1.3]
  AGABI2DRAFT_186655 (AGABI2DRAFT186655): hypothetical protein [K01897; EC 6.2.1.3]
  AGABI2DRAFT_195230 (AGABI2DRAFT195230): hypothetical protein [K01897; EC 6.2.1.3]
  AGABI2DRAFT_134045 (AGABI2DRAFT134045): hypothetical protein [K01897; EC 6.2.1.3]
  AGABI2DRAFT_149127 (AGABI2DRAFT149127): hypothetical protein [K01897; EC 6.2.1.3]
  AGABI2DRAFT_133971 (AGABI2DRAFT133971): hypothetical protein [K13239; EC 5.3.3.8]
  AGABI2DRAFT_192827 (AGABI2DRAFT192827): hypothetical protein [K03426; EC 3.6.1.22]
  AGABI2DRAFT_193306 (AGABI2DRAFT193306): hypothetical protein [K00624; EC 2.3.1.7]
  AGABI2DRAFT_66041 (AGABI2DRAFT66041): hypothetical protein [K00624; EC 2.3.1.7]
  AGABI2DRAFT_200564 (AGABI2DRAFT200564): hypothetical protein [K00624; EC 2.3.1.7]
  AGABI2DRAFT_151665 (AGABI2DRAFT151665): hypothetical protein [K00830; EC 2.6.1.44, 2.6.1.45, 2.6.1.51]
  AGABI2DRAFT_180088 (AGABI2DRAFT180088): hypothetical protein [K00830; EC 2.6.1.44, 2.6.1.45, 2.6.1.51]
  AGABI2DRAFT_208623 (AGABI2DRAFT208623): hypothetical protein [K00273; EC 1.4.3.3]
  AGABI2DRAFT_208642 (AGABI2DRAFT208642): hypothetical protein [K00273; EC 1.4.3.3]
  AGABI2DRAFT_138513 (AGABI2DRAFT138513): hypothetical protein [K00031; EC 1.1.1.42]
  AGABI2DRAFT_70165 (AGABI2DRAFT70165): hypothetical protein [K00306; EC 1.5.3.1, 1.5.3.7]
  AGABI2DRAFT_194967 (AGABI2DRAFT194967): hypothetical protein [K01640; EC 4.1.3.4]
  CAT1 (AGABI2DRAFT115586): catalase [K03781; EC 1.11.1.6]
  CAT3 (AGABI2DRAFT200291): catalase [K03781; EC 1.11.1.6]
  CAT2 (AGABI2DRAFT239410): catalase [K03781; EC 1.11.1.6]
  AGABI2DRAFT_207393 (AGABI2DRAFT207393): hypothetical protein [K04565; EC 1.15.1.1]
  AGABI2DRAFT_194955 (AGABI2DRAFT194955): hypothetical protein [K04564; EC 1.15.1.1]
  AGABI2DRAFT_78715 (AGABI2DRAFT78715): hypothetical protein [K08726; EC 3.3.2.10, 3.1.3.76]
  AGABI2DRAFT_189875 (AGABI2DRAFT189875): hypothetical protein [K08726; EC 3.3.2.10, 3.1.3.76]
  AGABI2DRAFT_184905 (AGABI2DRAFT184905): hypothetical protein [K08726; EC 3.3.2.10, 3.1.3.76]
